Lactobacillus gallinarum strain HFD4 (Tjmoutinho/Lactobacillus): Galactose metabolism
Organism: Lactobacillus gallinarum
12 reactions and 11 genes.
The model file names no subsystems; reactions are grouped by the subsystem or pathway that their identifiers have in BiGG, VMH, KEGG or MetaCyc, so a group may be only a fragment of its pathway.

1. UTP:D-Tagatose 6-phosphate 1-phosphotransferase, EC 2.7.1.11
   UTP + D-Tagatose 6-phosphate <=> UDP + H+ + D-Tagatose 1,6-biphosphate  (cytosol)
   Genes: 52242_._4_._peg_._746 or 52242_._4_._peg_._747

2. CTP:D-Tagatose 6-phosphate 1-phosphotransferase, EC 2.7.1.11
   CTP + D-Tagatose 6-phosphate <=> H+ + CDP + D-Tagatose 1,6-biphosphate  (cytosol)
   Genes: 52242_._4_._peg_._746 or 52242_._4_._peg_._747

3. ATP:D-tagatose-6-phosphate 1-phosphotransferase, EC 2.7.1.11, 2.7.1.144, 2.7.1.56
   ATP + D-Tagatose 6-phosphate <=> ADP + H+ + D-Tagatose 1,6-biphosphate  (cytosol)
   Genes: 52242_._4_._peg_._897 or 52242_._4_._peg_._1722 or (52242_._4_._peg_._746 or 52242_._4_._peg_._747) or 52242_._4_._peg_._2488

4. ITP:D-Tagatose 6-phosphate 1-phosphotransferase, EC 2.7.1.11
   ITP + D-Tagatose 6-phosphate <=> H+ + IDP + D-Tagatose 1,6-biphosphate  (cytosol)
   Genes: 52242_._4_._peg_._746 or 52242_._4_._peg_._747

5. UDPglucose 4-epimerase, EC 5.1.3.2
   UDP-glucose <=> UDP-galactose  (cytosol)
   Genes: 52242_._4_._peg_._2516

6. UTP:alpha-D-galactose-1-phosphate uridylyltransferase, EC 2.7.7.10
   UTP + D-Galactose 1-phosphate <=> PPi + UDP-galactose  (cytosol)
   Genes: 52242_._4_._peg_._2487 or 52242_._4_._peg_._858

7. a-galactosidase (stachyose), EC 3.2.1.22
   H2O + Stachyose => Galactose + Melitose  (cytosol)
   Genes: 52242_._4_._peg_._1107 or 52242_._4_._peg_._1108

8. melibiose galactohydrolase, EC 3.2.1.22
   H2O + Melibiose <=> D-Glucose + Galactose  (cytosol)
   Genes: 52242_._4_._peg_._1107 or 52242_._4_._peg_._1108

9. ATP:D-galactose 1-phosphotransferase, EC 2.7.1.6
   ATP + Galactose <=> ADP + H+ + D-Galactose 1-phosphate  (cytosol)
   Genes: 52242_._4_._peg_._2488

10. Raffinose galactohydrolase, EC 3.2.1.22
   H2O + Melitose => Sucrose + Galactose  (cytosol)
   Genes: 52242_._4_._peg_._1107 or 52242_._4_._peg_._1108

11. 2-dehydro-3-deoxy-D-galactonate-6-phosphate D-glyceraldehyde-3-phosphate-lyase (pyruvate-forming), EC 4.1.2.21, 4.1.2.55
   2-Dehydro-3-deoxy-D-galactonate 6-phosphate <=> Pyruvate + Glyceraldehyde3-phosphate  (cytosol)
   Genes: 52242_._4_._peg_._1965

12. rxn03838, EC 3.2.1.22
   H2O + Manninotriose => Galactose + Melibiose  (cytosol)
   Genes: 52242_._4_._peg_._1107 or 52242_._4_._peg_._1108